A KEGG organism pathway
Organism: Verrucomicrobia bacterium IMCC26134 (Prokaryotes > Bacteria > Verrucomicrobiota > unclassified Verrucomicrobia)
The steps and any description are KEGG's general ones. This genome's genes are matched to them by orthology.

Reaction sequence 1:
Step 1: UDP-glucose <=> UDP-alpha-D-galactose (R00291, EC 5.1.3.2). Catalysed by UDP-glucose 4-epimerase: IMCC26134_05805.
Step 2: UDP-alpha-D-galactose <=> UDP-alpha-D-galactofuranose (R00505, EC 5.4.99.9). Catalysed by UDP-galactopyranose mutase: IMCC26134_00625.

Reaction sequence 2 (genes listed for only part of it):
Step 1: D-Galactose <=> alpha-D-Galactose (R10619, EC 5.1.3.3). Catalysed by aldose 1-epimerase: IMCC26134_02110, IMCC26134_05035.
Step 2: alpha-D-Galactose => alpha-D-Galactose 1-phosphate. ATP + alpha-D-Galactose <=> ADP + alpha-D-Galactose 1-phosphate (R01092, EC 2.7.1.6). Catalysed by galactokinase: IMCC26134_13615.
Step 3: alpha-D-Galactose 1-phosphate + UDP-glucose <=> UDP-alpha-D-galactose + D-Glucose 1-phosphate. Reaction R00955. No gene is listed for this step.
Step 4: UDP-alpha-D-galactose <=> UDP-glucose. Reaction R00291 (IMCC26134_05805), as in step 1 of reaction sequence 1.

Further reactions:
* D-Tagatose 6-phosphate <=> D-Tagatose 1,6-bisphosphate. D-Tagatose 6-phosphate + ATP <=> D-Tagatose 1,6-bisphosphate + ADP (R03236, EC 2.7.1.11). Catalysed by ATP-dependent phosphofructokinase / diphosphate-dependent phosphofructokinase: IMCC26134_14495.
* D-Galactose <=> D-Tagatose (R13545, EC 5.3.1.4). Catalysed by L-arabinose isomerase: IMCC26134_03835, IMCC26134_07560.
* Lactose => alpha-D-Glucose + D-Galactose. Lactose + H2O <=> alpha-D-Glucose + D-Galactose (R01678, EC 3.2.1.23). Catalysed by beta-galactosidase: IMCC26134_00955, IMCC26134_02085, IMCC26134_06930, IMCC26134_07705, IMCC26134_09640, IMCC26134_09670, IMCC26134_09690, IMCC26134_13310.
* alpha-D-Glucose <=> alpha-D-Glucose 6-phosphate. ATP + alpha-D-Glucose <=> ADP + alpha-D-Glucose 6-phosphate (R01786, EC 2.7.1.2). Catalysed by glucokinase: IMCC26134_05715.
* Galactan => D-Galactose. Galactan + H2O <=> D-Galactose + Galactan (R01105, EC 3.2.1.23). Catalysed by beta-galactosidase: IMCC26134_00955, IMCC26134_02085, IMCC26134_06930, IMCC26134_07705, IMCC26134_09640, IMCC26134_09670, IMCC26134_09690, IMCC26134_13310; beta-galactosidase: IMCC26134_01930, IMCC26134_01940.
* alpha-D-Galactosyl-(1->3)-1D-myo-inositol <=> D-Galactose + myo-Inositol. alpha-D-Galactosyl-(1->3)-1D-myo-inositol + H2O <=> myo-Inositol + D-Galactose (R01194, EC 3.2.1.22). Catalysed by alpha-galactosidase: IMCC26134_08335; alpha-galactosidase: IMCC26134_04990, IMCC26134_05140.
* Raffinose => Sucrose. Raffinose + H2O <=> D-Galactose + Sucrose (R01103, EC 3.2.1.22). Catalysed by alpha-galactosidase: IMCC26134_08335; alpha-galactosidase: IMCC26134_04990, IMCC26134_05140.
* Sucrose => D-Glucose + D-Fructose. Sucrose + H2O <=> D-Fructose + D-Glucose (R00801, EC 3.2.1.20). Catalysed by alpha-glucosidase: IMCC26134_08835.
* Melibiose => D-Galactose + D-Glucose. Melibiose + H2O <=> D-Galactose + D-Glucose (R01101, EC 3.2.1.22). Catalysed by alpha-galactosidase: IMCC26134_08335; alpha-galactosidase: IMCC26134_04990, IMCC26134_05140.
* Stachyose => D-Galactose + Raffinose. Stachyose + H2O <=> Raffinose + D-Galactose (R03634, EC 3.2.1.22). Catalysed by alpha-galactosidase: IMCC26134_08335; alpha-galactosidase: IMCC26134_04990, IMCC26134_05140.
* D-Gal alpha 1->6D-Gal alpha 1->6D-Glucose => Melibiose + D-Galactose. D-Gal alpha 1->6D-Gal alpha 1->6D-Glucose + H2O <=> D-Galactose + Melibiose (R05549, EC 3.2.1.22). Catalysed by alpha-galactosidase: IMCC26134_08335; alpha-galactosidase: IMCC26134_04990, IMCC26134_05140.
* D-Glucose 1-phosphate <=> UDP-glucose. UTP + D-Glucose 1-phosphate <=> Diphosphate + UDP-glucose (R00289, EC 2.7.7.9). Catalysed by UTP--glucose-1-phosphate uridylyltransferase: IMCC26134_06330.
* D-Glucose 1-phosphate <=> alpha-D-Glucose 6-phosphate (R00959, EC 5.4.2.2). Catalysed by phosphoglucomutase: IMCC26134_03935.
* 3-beta-D-Galactosyl-sn-glycerol <=> Glycerol + D-Galactose. 3-beta-D-Galactosyl-sn-glycerol + H2O <=> D-Galactose + Glycerol (R01104, EC 3.2.1.22). Catalysed by alpha-galactosidase: IMCC26134_08335; alpha-galactosidase: IMCC26134_04990, IMCC26134_05140.
* Epimelibiose <=> D-Mannose + D-Galactose. Epimelibiose + H2O <=> D-Mannose + D-Galactose (R01329, EC 3.2.1.22). Catalysed by alpha-galactosidase: IMCC26134_08335; alpha-galactosidase: IMCC26134_04990, IMCC26134_05140.
* Melibiitol <=> D-Sorbitol + D-Galactose. Melibiitol + H2O <=> D-Sorbitol + D-Galactose (R02926, EC 3.2.1.22). Catalysed by alpha-galactosidase: IMCC26134_08335; alpha-galactosidase: IMCC26134_04990, IMCC26134_05140.

This pathway is Galactose metabolism - Verrucomicrobia bacterium IMCC26134.
KEGG pathway vba00052
Class: Metabolism > Carbohydrate metabolism

Modules complete in this genome:
* UDP-Galf biosynthesis, UDP-Glc => UDP-Galf (M01004)
